One subsystem of SRR9274648.asm1 (Gibbons-Lab/2021_microbiome_course_data), a genome-scale metabolic model of an organism or community that the file does not name: 14 reactions and 16 genes.
The model file names no subsystems; reactions are grouped by the subsystem or pathway that their identifiers have in BiGG, VMH, KEGG or MetaCyc, so a group may be only a fragment of its pathway.

1. ATP synthase (four protons for one ATP) (periplasm), EC 3.6.3.14
   ADP [cytosol] + 4 H+ [periplasm] + Phosphate [cytosol] <=> ATP [cytosol] + H2O [cytosol] + 3 H+ [cytosol]
   Genes: (k141_32_47 and k141_32_49) or (k141_32_48 and k141_32_49) or (k141_32_47 and k141_32_48 and k141_32_49)

2. Calcium transport via ABC system, EC 3.6.3.8
   ATP [cytosol] + Calcium [extracellular space] + H2O [cytosol] => ADP [cytosol] + Calcium [cytosol] + H+ [cytosol] + Phosphate [cytosol]
   Genes: k141_23_13

3. NADH dehydrogenase (ubiquinone-8 )
   H+ + Nicotinamide adenine dinucleotide - reduced + Ubiquinone-8 => Nicotinamide adenine dinucleotide + Ubiquinol-8  (cytosol)
   Genes: k141_21_18

4. NADPH Quinone Reductase (Ubiquinone-8)
   H+ + Nicotinamide adenine dinucleotide phosphate - reduced + Ubiquinone-8 => Nicotinamide adenine dinucleotide phosphate + Ubiquinol-8  (cytosol)
   Genes: k141_21_18

5. NAD transhydrogenase, EC 1.6.1.1, 1.6.1.2, 1.6.1.3
   Nicotinamide adenine dinucleotide + Nicotinamide adenine dinucleotide phosphate - reduced => Nicotinamide adenine dinucleotide - reduced + Nicotinamide adenine dinucleotide phosphate  (cytosol)
   Genes: k141_9_91 or (k141_9_89 and k141_9_91) or (k141_9_89 and k141_9_90 and k141_9_91)

6. Polyphosphate kinase
   ATP + Phosphate => ADP + Diphosphate  (cytosol)
   Genes: k141_21_93 or k141_3_29

7. Polyphosphate kinase
   ATP + Diphosphate => ADP + Inorganic triphosphate  (cytosol)
   Genes: k141_21_93 or k141_3_29

8. Succinate dehyrdogenase
   Flavin adenine dinucleotide reduced + Ubiquinone-8 => Flavin adenine dinucleotide oxidized + Ubiquinol-8  (cytosol)
   Genes: k141_21_74 and k141_21_75

9. Succinate dehydrogenase (irreversible)
   Ubiquinone-8 + Succinate => Fumarate + Ubiquinol-8  (cytosol)
   Genes: k141_21_74 or (k141_21_74 and k141_21_75)

10. Tetrathionate Dehydrogenase ubiquinone 8  periplasm
   Ubiquinol-8 [cytosol] + Tetrathionate [periplasm] => 2 H+ [periplasm] + Ubiquinone-8 [cytosol] + 2 Thiosulfate [periplasm]

11. NAD(P) transhydrogenase (periplasm), EC 1.6.1.1
   2 H+ [periplasm] + Nicotinamide adenine dinucleotide - reduced [cytosol] + Nicotinamide adenine dinucleotide phosphate [cytosol] => 2 H+ [cytosol] + Nicotinamide adenine dinucleotide [cytosol] + Nicotinamide adenine dinucleotide phosphate - reduced [cytosol]
   Genes: k141_9_89 and k141_9_91

12. Thioredoxin reductase (NADPH), EC 1.6.4.5, 1.8.1.9
   H+ + Nicotinamide adenine dinucleotide phosphate - reduced + Oxidized thioredoxin => Nicotinamide adenine dinucleotide phosphate + Reduced thioredoxin  (cytosol)
   Genes: k141_15_11 or k141_19_14 or (k141_15_11 and k141_19_14)

13. Cytochrome oxidase bd (menaquinol-8: 2 protons) (periplasm)
   2 H+ [cytosol] + Menaquinol 8 [cytosol] + 0.5 O2 [cytosol] => H2O [cytosol] + 2 H+ [periplasm] + Menaquinone 8 [cytosol]
   Genes: k141_14_70

14. NADPH Quinone Reductase (Menaquinone-8)
   H+ + Menaquinone 8 + Nicotinamide adenine dinucleotide phosphate - reduced => Menaquinol 8 + Nicotinamide adenine dinucleotide phosphate  (cytosol)
   Genes: k141_9_64

Genes: k141_32_47, k141_32_49, k141_32_48, k141_23_13, k141_14_70, k141_21_18, k141_9_64, k141_9_91, k141_9_89, k141_9_90, k141_21_93, k141_3_29, k141_21_74, k141_21_75, k141_15_11, k141_19_14

Subsystem: Oxidative Phosphorylation